One subsystem of AGORA2 Peptoniphilus harei ERR2221371, a genome-scale metabolic model of Peptoniphilus harei ERR2221371, version 2.01: 3 reactions and 3 genes.
Reactions are grouped by the subsystem they have in other AGORA2 strains.

1. Glycolate dehydrogenase (NAD), EC 1.1.1.26
   glyoxylate + H+ + NADH → glycolate + NAD+  (cytoplasm)
   Genes: ERR2221371.contigs.RAST.CDS.1854 and ERR2221371.contigs.RAST.CDS.1854

2. Glycolate Dehydrogenase (NADP), EC 1.1.1.79
   glyoxylate + H+ + NADPH → glycolate + NADP+  (cytoplasm)
   Genes: ERR2221371.contigs.RAST.CDS.1854 and ERR2221371.contigs.RAST.CDS.1854

3. L(+)-tartrate dehydratase, EC 4.2.1.32
   L-tartrate → H2O + Oxaloacetate  (cytoplasm)
   Genes: ERR2221371.contigs.RAST.CDS.1529 or ERR2221371.contigs.RAST.CDS.1530

Subsystem: Glyoxylate and dicarboxylate metabolism